Intracellular demand in an organism or community that the file does not name
Subsystem of 17428 (SBRG/Pseudomonas_putida_GEMs), a genome-scale metabolic model of an organism or community that the file does not name. It holds 2 reactions.
The model file names no subsystems; reactions are grouped by the subsystem or pathway that their identifiers have in BiGG, VMH, KEGG or MetaCyc, so a group may be only a fragment of its pathway.

Boundary reactions, cytosol, leaves the system: 5'-deoxyribose; S-Adenosyl-4-methylthio-2-oxobutanoate.